One subsystem of HS (PaulineGHG/aucomana), a genome-scale metabolic model of an organism or community that the file does not name: 6 reactions and 6 genes.

reaction | equation | compartment | EC | gene rule | PMID
2-isopropylmalate synthase | 3-methyl-2-oxobutanoate + H2O + acetyl-CoA => H+ + (2S)-2-isopropylmalate + CoA | cytosol | - | EcHS_A0079 | -
3-isopropylmalate dehydratase | 2-isopropylmaleate + H2O <=> (2S)-2-isopropylmalate | cytosol | - | (EcHS_A0076) or (EcHS_A0077) | -
3-isopropylmalate dehydrogenase | (2R,3S)-3-isopropylmalate + NAD+ => (2S)-2-isopropyl-3-oxosuccinate + NADH + H+ | cytosol | - | (EcHS_A2939) or (EcHS_A0078) | -
2-Oxo-4-methyl-3-carboxypentanoate decarboxylation | H+ + (2S)-2-isopropyl-3-oxosuccinate => 4-methyl-2-oxopentanoate + CO2 | cytosol | - | - | -
branched-chain-amino-acid transaminase | L-leucine + 2-oxoglutarate <=> L-glutamate + 4-methyl-2-oxopentanoate | cytosol | - | EcHS_A3987 | -
3-isopropylmalate dehydratase | (2R,3S)-3-isopropylmalate <=> 2-isopropylmaleate + H2O | cytosol | - | (EcHS_A0076) or (EcHS_A0077) | -

Subsystem: L-leucine biosynthesis